A KEGG organism pathway
Organism: Riemerella anatipestifer RA-GD (Prokaryotes > Bacteria > Bacteroidota > Riemerella)
Projected from a reference pathway through KEGG orthologs, so not all of it need apply to this organism.

## Reactions
- 3-Hydroxy-3-(4-methylpent-3-en-1-yl)glutaryl-CoA => 7-Methyl-3-oxo-6-octenoyl-CoA. 3-Hydroxy-3-(4-methylpent-3-en-1-yl)glutaryl-CoA <=> 7-Methyl-3-oxo-6-octenoyl-CoA + Acetate (R08090, EC 4.1.3.4). Catalysed by hydroxymethylglutaryl-CoA lyase: RIA_0835.
- 7-Methyl-3-oxo-6-octenoyl-CoA => 5-Methylhex-4-enoyl-CoA. 7-Methyl-3-oxo-6-octenoyl-CoA + CoA <=> 5-Methylhex-4-enoyl-CoA + Acetyl-CoA (R08091, EC 2.3.1.16). Catalysed by acetyl-CoA acyltransferase: RIA_0080.
- 5-Methyl-3-oxo-4-hexenoyl-CoA => 3-Methylcrotonyl-CoA. 5-Methyl-3-oxo-4-hexenoyl-CoA + CoA <=> 3-Methylcrotonyl-CoA + Acetyl-CoA (R08095, EC 2.3.1.16). Catalysed by acetyl-CoA acyltransferase: RIA_0080.

Name of this pathway: Pinene, camphor and geraniol degradation - Riemerella anatipestifer RA-GD
KEGG pathway rar00907
Class: Metabolism > Metabolism of terpenoids and polyketides
